AGORA2 Enterococcus faecalis UAA906: Cell wall biosynthesis
Organism: Enterococcus faecalis UAA906
64 reactions and 31 genes.

1. CDP-glycerol polyglycerophosphate glycerophosphotransferase
   N-Acetyl-beta-D-mannosaminyl-1,4-N-acetyl-D- glucosaminyldiphosphoundecaprenol + 45 CDPglycerol <=> 45 CMP + 45 H+ + Prenol-45n teichoic acid  (cytosol)
   Genes: SCQ_RS08745 and SCQ_RS13440
   MetaNetX MNXR28650

2. D-alanine-polyphosphoribitol ligase
   45 D-alanine + 45 ATP + Prenol-45n teichoic acid => 45 AMP + 45 H2O + 45 Diphosphate + Prenol-45n teichoic acid-alanine substituted  (cytosol)
   Genes: SCQ_RS14450 and SCQ_RS14455 and SCQ_RS14445 and SCQ_RS14460
   MetaNetX MNXR28649

3. Teichoic acid D-alanine substituted export
   Peptidoglycan polymer (n-1 subunits) + Prenol-45n teichoic acid-alanine substituted <=> glycerol teichoic acid (n=45), linked, D-ala substituted + Undecaprenyl phosphate  (cytosol)
   Genes: (SCQ_RS12485 or SCQ_RS13405) and (SCQ_RS13400 or SCQ_RS12490)
   MetaNetX MNXR28654

4. UDP-N-acetylglucosamine:undecaprenylphosphate N-acetylglucosamine -1-phosphate transferase, EC 2.7.8.33
   UDP-N-acetyl-alpha-D-glucosamine(2-) + Undecaprenyl phosphate => UMP + Undecaprenyl diphospho N-acetyl-glucosamine  (cytosol)
   Genes: SCQ_RS12545
   MetaNetX MNXR81467

5. Minor teichoic acid synthesis (n=30)
   H2O + 30 UDP-N-acetyl-D-galactosamine(2-) + 30 UDPglucose <=> minor teichoic acid (acetylgalactosamine glucose phosphate, n=30) + 30 UDP + 30 UMP  (cytosol)
   MetaNetX MNXR84311

6. phospho-N-acetylmuramoyl-pentapeptide-transferase (gamma-glutamate), EC 2.7.8.13
   UDP-N-acetylmuramoyl-L-alanyl-gamma-D-glutamyl-L-lysyl-D-alanyl-D-alanine + Undecaprenyl phosphate => Undecaprenyl-diphospho-N-acetylmuramoyl-L-alanyl-gamma-D-glutamyl-L-lysyl-D-alanyl-D-alanine + UMP  (cytosol)
   Genes: SCQ_RS07460
   MetaNetX MNXR55822

7. UDP-N-acetylglucosamine-N-acetylmuramyl-(pentapeptide)pyrophosphoryl-undecaprenol N-acetylglucosamine transferase, EC 2.4.1.227
   Undecaprenyl-diphospho-N-acetylmuramoyl-L-alanyl-gamma-D-glutamyl-L-lysyl-D-alanyl-D-alanine + UDP-N-acetyl-alpha-D-glucosamine(2-) => H+ + Undecaprenyl-diphospho-N-acetylmuramoyl-(N-acetylglucosamine)-L-alanyl-gamma-D-glutamyl-L-lysyl-D-alanyl-D-alanine + UDP  (cytosol)
   Genes: SCQ_RS07470
   MetaNetX MNXR55984

8. glutamine synthetase (uaaGgla), EC 6.3.1.2
   ATP + Ammonium + Undecaprenyl-diphospho-N-acetylmuramoyl-(N-acetylglucosamine)-L-alanyl-gamma-D-glutamyl-L-lysyl-D-alanyl-D-alanine => ADP + H+ + phosphate + Undecaprenyl-diphospho-N-acetylmuramoyl-(N-acetylglucosamine)-L-alanyl-D-isoglutaminyl-L-lysyl-D-alanyl-D-alanine  (cytosol)
   Genes: SCQ_RS12375
   MetaNetX MNXR83020

9. phospho-N-acetylmuramoyl-pentapeptide-transferase (meso-2,6-diaminopimelate), EC 2.7.8.13
   Undecaprenyl phosphate + UDP-N-acetylmuramoyl-L-alanyl-D-glutamyl-meso-2,6-diaminopimeloyl-D-alanyl-D-alanine => Undecaprenyl-diphospho-N-acetylmuramoyl-L-alanyl-D-glutamyl-meso-2,6-diaminopimeloyl-D-alanyl-D-alanine + UMP  (cytosol)
   Genes: SCQ_RS07460
   MetaNetX MNXR4101

10. UDP-N-acetylglucosamine-N-acetylmuramyl-(pentapeptide)pyrophosphoryl-undecaprenol N-acetylglucosamine transferase, EC 2.4.1.227
   UDP-N-acetyl-alpha-D-glucosamine(2-) + Undecaprenyl-diphospho-N-acetylmuramoyl-L-alanyl-D-glutamyl-meso-2,6-diaminopimeloyl-D-alanyl-D-alanine => H+ + Undecaprenyl-diphospho-N-acetylmuramoyl-(N-acetylglucosamine)-L-ala-D-glu-meso-2,6-diaminopimeloyl-D-ala-D-ala + UDP  (cytosol)
   Genes: SCQ_RS07470
   MetaNetX MNXR55985

11. glutamine synthetase (uaagmda), EC 6.3.1.2
   ATP + Ammonium + Undecaprenyl-diphospho-N-acetylmuramoyl-(N-acetylglucosamine)-L-ala-D-glu-meso-2,6-diaminopimeloyl-D-ala-D-ala => ADP + H+ + phosphate + Undecaprenyl-diphospho-N-acetylmuramoyl-(N-acetylglucosamine)-L-alanyl-D-glutaminyl-meso-2,6-diaminopimeloyl-D-alanyl-D-alanine  (cytosol)
   Genes: SCQ_RS12375
   MetaNetX MNXR83021

12. Peptidoglycan subunit synthesis
   Peptidoglycan polymer (n-1 subunits) + H+ + Undecaprenyl-diphospho-N-acetylmuramoyl-(N-acetylglucosamine)-L-ala-D-glu-meso-2,6-diaminopimeloyl-D-ala-D-ala => Peptidoglycan polymer (n subunits) + CO2 + Undecaprenyl diphosphate  (cytosol)
   Genes: SCQ_RS08625 or SCQ_RS05625 or SCQ_RS11150
   MetaNetX MNXR67415

13. undecaprenyl-diphosphatase, EC 3.6.1.27
   H2O + Undecaprenyl diphosphate => H+ + phosphate + Undecaprenyl phosphate  (cytosol)
   Genes: SCQ_RS13200
   MetaNetX MNXR55989

14. Teichoic acid glucose substituted export
   Peptidoglycan polymer (n-1 subunits) + Prenol-45n teichoic acid-glucose substituted <=> glycerol teichoic acid (n=45), linked, glucose substituted + Undecaprenyl phosphate  (cytosol)
   Genes: (SCQ_RS12490 or SCQ_RS13400) and (SCQ_RS12485 or SCQ_RS13405)
   MetaNetX MNXR28653

15. Teichoic acid unsubstituted export
   Peptidoglycan polymer (n-1 subunits) + Prenol-45n teichoic acid <=> glycerol teichoic acid (n=45), linked, unsubstituted + Undecaprenyl phosphate  (cytosol)
   Genes: (SCQ_RS13405 or SCQ_RS12485) and (SCQ_RS13400 or SCQ_RS12490)
   MetaNetX MNXR28652

16. Polyglycerol-phosphate alpha-glucosyltransferase
   Prenol-45n teichoic acid + 45 UDPglucose <=> 45 H+ + Prenol-45n teichoic acid-glucose substituted + 45 UDP  (cytosol)
   MetaNetX MNXR80491

17. Ethanolamine ammonia-lyase, EC 4.3.1.7
   Ethanolamine => Acetaldehyde + Ammonium  (cytosol)
   Genes: SCQ_RS10625 or SCQ_RS10620
   Rhea 15316; KEGG R00749; MetaNetX MNXR97968

18. glucosamine-1-phosphate N-acetyltransferase, EC 2.3.1.157
   Acetyl-CoA + D-Glucosamine 1-phosphate => N-Acetyl-D-glucosamine 1-phosphate + CoA + H+  (cytosol)
   Genes: 1157375.3.118_5_4.peg
   MetaNetX MNXR2417

19. glutamine synthetase (uaaAgld), EC 6.3.1.2
   ATP + Ammonium + Undecaprenyl-diphospho-N-acetylmuramoyl-(N-acetylglucosamine)-L-alanyl-D-glutamyl-L-lysyl-D-alanyl-D-alanine => ADP + H+ + phosphate + Undecaprenyl-diphospho-N-acetylmuramoyl-(N-acetylglucosamine)-L-alanyl-D-glutaminyl-L-lysyl-D-alanyl-D-alanine  (cytosol)
   Genes: SCQ_RS12375
   MetaNetX MNXR83019

20. Hexadecanoyl(palmitoyl)-glycerol-3-phosphate O-acyltransferase
   Glycerol 3-phosphate + fa6coa,Iso-C16:0 CoA Isohexadecanoyl-CoA <=> 1-hexadecanoyl-sn-glycerol 3-phosphate + CoA  (cytosol)
   Genes: SCQ_RS15795 and SCQ_RS10680
   MetaNetX MNXR80496

21. isoheptadecanoyl-UDP-glucosyltransferase (monoglucosyl)
   1,2-Diisoheptadecanoyl-sn-glycerol + UDPglucose <=> H+ + Monoglucosyl-1,2 diisoheptadecanoylglycerol + UDP  (cytosol)
   MetaNetX MNXR80528

22. isoheptadecanoyl-UDP-glucosyltransferase (diglucosyl)
   Monoglucosyl-1,2 diisoheptadecanoylglycerol + UDPglucose <=> Diglucosyl-1,2 diisoheptadecanoylglycerol + H+ + UDP  (cytosol)
   MetaNetX MNXR80519

23. isoheptadecanoyl-lipoteichoic acid synthesis (n=24), linked, unsubstituted, EC 2.7.8.12
   24 CDPglycerol + Diglucosyl-1,2 diisoheptadecanoylglycerol <=> 24 CMP + 24 H+ + Isoheptadecanoyllipoteichoic acid (n=24), linked, unsubstituted  (cytosol)
   Genes: SCQ_RS13440
   MetaNetX MNXR28749

24. Isoheptadecanoyl-lipoteichoic acid synthesis n=24 linked glucose substituted
   Isoheptadecanoyllipoteichoic acid (n=24), linked, unsubstituted + 24 UDPglucose <=> 24 H+ + Isoheptadecanoyllipoteichoic acid (n=24), linked, glucose substituted + 24 UDP  (cytosol)
   MetaNetX MNXR80537

25. Isoheptadecanoyl-lipoteichoic acid synthesis n=24 unlinked D-alanine substituted
   24 D-alanine + 24 ATP + Isoheptadecanoyllipoteichoic acid (n=24), linked, unsubstituted => 24 AMP + 24 H2O + Isoheptadecanoyllipoteichoic acid (n=24), linked, D-alanine substituted + 24 Diphosphate  (cytosol)
   Genes: SCQ_RS14445
   MetaNetX MNXR28776

26. isoheptadecanoyl-lipoteichoic acid synthesis (n=24), linked, N-acetylglucosamine substituted, EC 2.7.8.-
   Isoheptadecanoyllipoteichoic acid (n=24), linked, unsubstituted + 24 UDP-N-acetyl-alpha-D-glucosamine(2-) <=> 24 H+ + Isoheptadecanoyllipoteichoic acid (n=24), linked, N-acetyl-D-glucosamine + 24 UDP  (cytosol)
   Genes: SCQ_RS12545
   MetaNetX MNXR67457

27. phosphoglucosamine mutase, EC 5.4.2.10
   D-Glucosamine 1-phosphate <=> D-Glucosamine 6-phosphate  (cytosol)
   Genes: 1157375.3.1819_3.peg or 1157375.3.1975_3.peg or 1157375.3.465_3.peg
   MetaNetX MNXR4183

28. Stearoyl-glycerol-3-phosphate O-acyltransferase
   Glycerol 3-phosphate + Stearoyl-CoA (n-C18:0CoA) => 1-octadecanoyl-sn-glycerol 3-phosphate + CoA  (cytosol)
   Genes: SCQ_RS15795 and SCQ_RS10680
   MetaNetX MNXR92341

29. Stearoyl-UDP-glucosyltransferase monoglucosyl
   1,2-Diacyl-sn-glycerol (dioctadecanoyl, n-C18:0) + UDPglucose => H+ + Monoglucosyl-1,2 distearoylglycerol + UDP  (cytosol)
   MetaNetX MNXR94335

30. Stearoyl-UDP-glucosyltransferase diglucosyl
   Monoglucosyl-1,2 distearoylglycerol + UDPglucose => Diglucosyl-1,2 distearoylglycerol + H+ + UDP  (cytosol)
   MetaNetX MNXR80518

31. stearoyl-lipoteichoic acid synthesis (n=24), linked, unsubstituted, EC 2.7.8.12
   24 CDPglycerol + Diglucosyl-1,2 distearoylglycerol <=> 24 CMP + 24 H+ + Stearoyllipoteichoic acid (n=24), linked, unsubstituted  (cytosol)
   Genes: SCQ_RS13440
   MetaNetX MNXR28748

32. Stearoyl-lipoteichoic acsd synthesis n=24 linked glucose substituted
   Stearoyllipoteichoic acid (n=24), linked, unsubstituted + 24 UDPglucose <=> 24 H+ + Stearoyllipoteichoic acid (n=24), linked, glucose substituted + 24 UDP  (cytosol)
   MetaNetX MNXR80536

33. Stearoyl-lipoteichoic acid synthesis n=24 unlinked D-alanine substituted
   24 D-alanine + 24 ATP + Stearoyllipoteichoic acid (n=24), linked, unsubstituted => 24 AMP + 24 H2O + 24 Diphosphate + Stearoyllipoteichoic acid (n=24), linked, D-alanine substituted  (cytosol)
   Genes: SCQ_RS14445
   MetaNetX MNXR28775

34. stearoyl-lipoteichoic acid synthesis (n=24), linked, N-acetylglucosamine substituted, EC 2.7.8.-
   Stearoyllipoteichoic acid (n=24), linked, unsubstituted + 24 UDP-N-acetyl-alpha-D-glucosamine(2-) <=> 24 H+ + Stearoyllipoteichoic acid (n=24), linked, N-acetyl-D-glucosamine + 24 UDP  (cytosol)
   Genes: SCQ_RS12545
   MetaNetX MNXR67456

35. Tetradecanoyl-CoA(myristoyl)-glycerol-3-phosphate O-acyltransferase
   Glycerol 3-phosphate + Tetradecanoyl-CoA (n-C14:0CoA) <=> 1-tetradecanoyl-sn-glycerol 3-phosphate + CoA  (cytosol)
   Genes: SCQ_RS10680 and SCQ_RS15795
   MetaNetX MNXR28660

36. DTDP-4-Dehydrorhamnose 3, 5-Epimerase, EC 5.1.3.13
   dTDP-4-dehydro-6-deoxy-alpha-D-glucose(2-) => dTDP-4-dehydro-6-deoxy-L-mannose(2-)  (cytosol)
   Genes: SCQ_RS12520
   MetaNetX MNXR74752

37. myristoyl-lipoteichoic acid synthesis (n=24), linked, unsubstituted, EC 2.7.8.12
   24 CDPglycerol + Diglucosyl-1,2 dimyristoylglycerol <=> 24 CMP + 24 H+ + Myristoyllipoteichoic acid (n=24), linked, unsubstituted  (cytosol)
   Genes: SCQ_RS13440
   MetaNetX MNXR28747

38. Myristoyl-lipoteichoic acid synthesis n=24 unlinked D-alanine substituted
   24 D-alanine + 24 ATP + Myristoyllipoteichoic acid (n=24), linked, unsubstituted => 24 AMP + 24 H2O + Myristoyllipoteichoic acid (n=24), linked, D-alanine substituted + 24 Diphosphate  (cytosol)
   Genes: SCQ_RS14445
   MetaNetX MNXR94336

39. myristoyl-lipoteichoic acid synthesis (n=24), linked, N-acetylglucosamine substituted, EC 2.7.8.-
   Myristoyllipoteichoic acid (n=24), linked, unsubstituted + 24 UDP-N-acetyl-alpha-D-glucosamine(2-) <=> 24 H+ + Myristoyllipoteichoic acid (n=24), linked, N-acetyl-D-glucosamine + 24 UDP  (cytosol)
   Genes: SCQ_RS12545
   MetaNetX MNXR67455

40. palmitoyl-lipoteichoic acid synthesis (n=24), linked, unsubstituted, EC 2.7.8.12
   24 CDPglycerol + Diglucosyl-1,2 dipalmitoylglycerol <=> 24 CMP + 24 H+ + Palmitoyllipoteichoic acid (n=24), linked, unsubstituted  (cytosol)
   Genes: SCQ_RS13440
   MetaNetX MNXR28746

41. Palmitoyl-lipoteichoic acid synthesis n=24 unlinked D-alanine substituted
   24 D-alanine + 24 ATP + Palmitoyllipoteichoic acid (n=24), linked, unsubstituted => 24 AMP + 24 H2O + Palmitoyllipoteichoic acid (n=24), linked, D-alanine substituted + 24 Diphosphate  (cytosol)
   Genes: SCQ_RS14445
   MetaNetX MNXR28773

42. palmitoyl-lipoteichoic acid synthesis (n=24), linked, N-acetylglucosamine substituted, EC 2.7.8.-
   Palmitoyllipoteichoic acid (n=24), linked, unsubstituted + 24 UDP-N-acetyl-alpha-D-glucosamine(2-) <=> 24 H+ + Palmitoyllipoteichoic acid (n=24), linked, N-acetyl-D-glucosamine + 24 UDP  (cytosol)
   Genes: SCQ_RS12545
   MetaNetX MNXR67454

43. anteisopentadecanoyl-lipoteichoic acid synthesis (n=24), linked, unsubstituted, EC 2.7.8.12
   24 CDPglycerol + Diglucosyl-1,2 dianteisopentadecanoylglycerol <=> Anteisopentadecanoyllipoteichoic acid (n=24), linked, unsubstituted + 24 CMP + 24 H+  (cytosol)
   Genes: SCQ_RS13440
   MetaNetX MNXR28753

44. Anteisopentadecanoyl-lipoteichoic acid synthesis n=24 unlinked D-alanine substituted
   Anteisopentadecanoyllipoteichoic acid (n=24), linked, unsubstituted + 24 D-alanine + 24 ATP => Anteisopentadecanoyllipoteichoic acid (n=24), linked, D-alanine substituted + 24 AMP + 24 H2O + 24 Diphosphate  (cytosol)
   Genes: SCQ_RS14445
   MetaNetX MNXR80543

45. anteisopentadecanoyl-lipoteichoic acid synthesis (n=24), linked, N-acetylglucosamine substituted, EC 2.7.8.-
   Anteisopentadecanoyllipoteichoic acid (n=24), linked, unsubstituted + 24 UDP-N-acetyl-alpha-D-glucosamine(2-) <=> Anteisopentadecanoyllipoteichoic acid (n=24), linked, N-acetyl-D-glucosamine + 24 H+ + 24 UDP  (cytosol)
   Genes: SCQ_RS12545
   MetaNetX MNXR67461

46. anteisoheptadecanoyl-lipoteichoic acid synthesis (n=24), linked, unsubstituted, EC 2.7.8.12
   24 CDPglycerol + Diglucosyl-1,2 dianteisoheptadecanoylglycerol <=> Anteisoheptadecanoyllipoteichoic acid (n=24), linked, unsubstituted + 24 CMP + 24 H+  (cytosol)
   Genes: SCQ_RS13440
   MetaNetX MNXR28750

47. Anteisoheptadecanoyl-lipoteichoic acid synthesis n=24 linked glucose substituted
   Anteisoheptadecanoyllipoteichoic acid (n=24), linked, unsubstituted + 24 UDPglucose <=> Anteisoheptadecanoyllipoteichoic acid (n=24), linked, glucose substituted + 24 H+ + 24 UDP  (cytosol)
   MetaNetX MNXR80538

48. Anteisoheptadecanoyl-lipoteichoic acid synthesis n=24 unlinked D-alanine substituted
   Anteisoheptadecanoyllipoteichoic acid (n=24), linked, unsubstituted + 24 D-alanine + 24 ATP => Anteisoheptadecanoyllipoteichoic acid (n=24), linked, D-alanine substituted + 24 AMP + 24 H2O + 24 Diphosphate  (cytosol)
   Genes: SCQ_RS14445
   MetaNetX MNXR28777

49. anteisoheptadecanoyl-lipoteichoic acid synthesis (n=24), linked, N-acetylglucosamine substituted, EC 2.7.8.-
   Anteisoheptadecanoyllipoteichoic acid (n=24), linked, unsubstituted + 24 UDP-N-acetyl-alpha-D-glucosamine(2-) <=> Anteisoheptadecanoyllipoteichoic acid (n=24), linked, N-acetyl-D-glucosamine + 24 H+ + 24 UDP  (cytosol)
   Genes: SCQ_RS12545
   MetaNetX MNXR67458

50. isotetradecanoyl-lipoteichoic acid synthesis (n=24), linked, unsubstituted, EC 2.7.8.12
   24 CDPglycerol + Diglucosyl-1,2 diisotetradecanoylglycerol <=> 24 CMP + 24 H+ + Isotetradecanoyllipoteichoic acid (n=24), linked, unsubstituted  (cytosol)
   Genes: SCQ_RS13440
   MetaNetX MNXR28751

51. Isotetradecanoyl-lipoteichoic acid synthesis n=24 unlinked D-alanine substituted
   24 D-alanine + 24 ATP + Isotetradecanoyllipoteichoic acid (n=24), linked, unsubstituted => 24 AMP + 24 H2O + Isotetradecanoyllipoteichoic acid (n=24), linked, D-alanine substituted + 24 Diphosphate  (cytosol)
   Genes: SCQ_RS14445
   MetaNetX MNXR28778

52. isotetradecanoyl-lipoteichoic acid synthesis (n=24), linked, N-acetylglucosamine substituted, EC 2.7.8.-
   Isotetradecanoyllipoteichoic acid (n=24), linked, unsubstituted + 24 UDP-N-acetyl-alpha-D-glucosamine(2-) <=> 24 H+ + Isotetradecanoyllipoteichoic acid (n=24), linked, N-acetyl-D-glucosamine + 24 UDP  (cytosol)
   Genes: SCQ_RS12545
   MetaNetX MNXR67459

53. isopentadecanoyl-lipoteichoic acid synthesis (n=24), linked, unsubstituted, EC 2.7.8.12
   24 CDPglycerol + Diglucosyl-1,2 diisopentadecanoylglycerol <=> 24 CMP + 24 H+ + Isopentadecanoyllipoteichoic acid (n=24), linked, unsubstituted  (cytosol)
   Genes: SCQ_RS13440
   MetaNetX MNXR28752

54. Isopentadecanoyl-lipoteichoic acid synthesis n=24 unlinked D-alanine substituted
   24 D-alanine + 24 ATP + Isopentadecanoyllipoteichoic acid (n=24), linked, unsubstituted => 24 AMP + 24 H2O + Isopentadecanoyllipoteichoic acid (n=24), linked, D-alanine substituted + 24 Diphosphate  (cytosol)
   Genes: SCQ_RS14445
   MetaNetX MNXR28779

55. isopentadecanoyl-lipoteichoic acid synthesis (n=24), linked, N-acetylglucosamine substituted, EC 2.7.8.-
   Isopentadecanoyllipoteichoic acid (n=24), linked, unsubstituted + 24 UDP-N-acetyl-alpha-D-glucosamine(2-) <=> 24 H+ + Isopentadecanoyllipoteichoic acid (n=24), linked, N-acetyl-D-glucosamine + 24 UDP  (cytosol)
   Genes: SCQ_RS12545
   MetaNetX MNXR67460

56. isohexadecanoyl-lipoteichoic acid synthesis (n=24), linked, unsubstituted, EC 2.7.8.12
   24 CDPglycerol + Diglucosyl-1,2 diisohexadecanoylglycerol <=> 24 CMP + 24 H+ + Isohexadecanoyllipoteichoic acid (n=24), linked, unsubstituted  (cytosol)
   Genes: SCQ_RS13440
   MetaNetX MNXR28754

57. Isohexadecanoyl-lipoteichoic acid synthesis n=24 unlinked D-alanine substituted
   24 D-alanine + 24 ATP + Isohexadecanoyllipoteichoic acid (n=24), linked, unsubstituted => 24 AMP + 24 H2O + Isohexadecanoyllipoteichoic acid (n=24), linked, D-alanine substituted + 24 Diphosphate  (cytosol)
   Genes: SCQ_RS14445
   MetaNetX MNXR28781

58. isohexadecanoyl-lipoteichoic acid synthesis (n=24), linked, N-acetylglucosamine substituted, EC 2.7.8.-
   Isohexadecanoyllipoteichoic acid (n=24), linked, unsubstituted + 24 UDP-N-acetyl-alpha-D-glucosamine(2-) <=> 24 H+ + Isohexadecanoyllipoteichoic acid (n=24), linked, N-acetyl-D-glucosamine + 24 UDP  (cytosol)
   Genes: SCQ_RS12545
   MetaNetX MNXR67462

59. UDP-N-acetylenolpyruvoylglucosamine reductase, EC 1.1.1.158
   H+ + NADPH + UDP-N-acetyl-3-O-(1-carboxyvinyl)-D-glucosamine => NADP+ + UDP-N-acetylmuramate  (cytosol)
   Genes: SCQ_RS14385
   MetaNetX MNXR55988

60. UDP-N-acetylmuramoyl-L-alanine synthetase, EC 6.3.2.8
   L-alanine + ATP + UDP-N-acetylmuramate => ADP + H+ + phosphate + UDP-N-acetylmuramoyl-L-alanine  (cytosol)
   Genes: SCQ_RS11745
   MetaNetX MNXR55986

61. UDP-N-acetylmuramoyl-L-alanyl-D-glutamate synthetase, EC 6.3.2.9
   ATP + D-Glutamate + UDP-N-acetylmuramoyl-L-alanine => ADP + H+ + phosphate + UDP-N-acetylmuramoyl-L-alanyl-D-glutamate  (cytosol)
   Genes: SCQ_RS07465
   MetaNetX MNXR5205

62. UDP-N-acetylmuramoyl-L-alanyl-D-glutamyl-meso-2,6-diaminopimelate synthetase, EC 6.3.2.13
   meso-2,6-Diaminoheptanedioate + ATP + UDP-N-acetylmuramoyl-L-alanyl-D-glutamate => ADP + H+ + phosphate + UDP-N-acetylmuramoyl-L-alanyl-D-gamma-glutamyl-meso-2,6-diaminopimelate  (cytosol)
   MetaNetX MNXR5186

63. UDP-N-acetylmuramoyl-L-alanyl-D-glutamyl-meso-2,6-diaminopimeloyl-D-alanyl-D-alanine synthetase, EC 6.3.2.15
   D-Alanyl-D-alanine + ATP + UDP-N-acetylmuramoyl-L-alanyl-D-gamma-glutamyl-meso-2,6-diaminopimelate => ADP + H+ + phosphate + UDP-N-acetylmuramoyl-L-alanyl-D-glutamyl-meso-2,6-diaminopimeloyl-D-alanyl-D-alanine  (cytosol)
   MetaNetX MNXR5251

64. Undecaprenyl diphosphate synthase, EC 2.5.1.31
   Farnesyl diphosphate + 8 Isopentenyl diphosphate => 8 Diphosphate + Undecaprenyl diphosphate  (cytosol)
   Genes: SCQ_RS13450
   MetaNetX MNXR55990